Nucleotide Salvage Pathway in Escherichia coli str. K-12 substr. MG1655
Subsystem of Published model iJO1366, a genome-scale metabolic model of Escherichia coli str. K-12 substr. MG1655. It holds 139 reactions and 77 genes.
The model file names no subsystems; reactions are grouped by the subsystem or pathway that their identifiers have in BiGG, VMH, KEGG or MetaCyc, so a group may be only a fragment of its pathway.

1. 2',3'-cyclic-nucleotide phosphodiesterase (UMP) (periplasm), EC 3.1.4.16
   2',3'-Cyclic UMP + H2O → 3'-UMP + H+  (periplasm)
   Genes: cpdB

2. 3'-nucleotidase (UMP) (periplasm), EC 3.1.3.6
   3'-UMP + H2O → Phosphate + Uridine  (periplasm)
   Genes: cpdB

3. 2',3'-cyclic-nucleotide phosphodiesterase (CMP) (periplasm), EC 3.1.4.16
   2',3'-Cyclic CMP + H2O → 3'-cmp + H+  (periplasm)
   Genes: cpdB

4. 3'-nucleotidase (CMP) (periplasm), EC 3.1.3.6
   3'-cmp + H2O → Cytidine + Phosphate  (periplasm)
   Genes: cpdB

5. 2',3'-cyclic-nucleotide phosphodiesterase (AMP) (periplasm), EC 3.1.4.16
   2',3'-Cyclic AMP + H2O → 3'-AMP + H+  (periplasm)
   Genes: cpdB

6. 3'-nucleotidase (AMP) (periplasm), EC 3.1.3.6
   3'-AMP + H2O → Adenosine + Phosphate  (periplasm)
   Genes: cpdB

7. 2',3'-cyclic-nucleotide phosphodiesterase (GMP) (periplasm), EC 3.1.4.16
   2',3'-Cyclic GMP + H2O → 3'-GMP + H+  (periplasm)
   Genes: cpdB

8. 3'-nucleotidase (GMP) (periplasm), EC 3.1.3.6
   3'-GMP + H2O → Guanosine + Phosphate  (periplasm)
   Genes: cpdB

9. adenylate kinase, EC 2.7.4.3
   AMP + ATP ⇌ 2 ADP  (cytoplasm)
   Genes: adk

10. adentylate kinase (GTP), EC 2.7.4.10, 2.7.4.4
   AMP + GTP ⇌ ADP + GDP  (cytoplasm)
   Genes: adk

11. adenylate cyclase, EC 4.6.1.1
   ATP → cAMP + Diphosphate  (cytoplasm)
   Genes: cyaA

12. 3',5'-cyclic-nucleotide phosphodiesterase, EC 3.1.4.17, 3.1.4.53
   cAMP + H2O → AMP + H+  (cytoplasm)
   Genes: dosP

13. ADPribose diphosphatase, EC 3.6.1.13
   ADPribose + H2O → AMP + 2 H+ + alpha-D-Ribose 5-phosphate  (cytoplasm)
   Genes: nudE or nudF

14. AMP nucleosidase, EC 3.2.2.4
   AMP + H2O → Adenine + alpha-D-Ribose 5-phosphate  (cytoplasm)
   Genes: amn

15. adenine deaminase, EC 3.5.4.2
   Adenine + H2O + H+ → Hypoxanthine + Ammonium  (cytoplasm)
   Genes: adeD

16. hypoxanthine dehydrogenase, EC 1.17.1.4
   H2O + Hypoxanthine + NAD+ → H+ + NADH + Xanthine  (cytoplasm)
   Genes: xdhA and xdhB and xdhC

17. purine-nucleoside phosphorylase (Xanthosine), EC 2.4.2.-, 2.4.2.1
   Phosphate + Xanthosine ⇌ alpha-D-Ribose 1-phosphate + Xanthine  (cytoplasm)
   Genes: xapA

18. purine-nucleoside phosphorylase (Adenosine), EC 2.4.2.1
   Adenosine + Phosphate ⇌ Adenine + alpha-D-Ribose 1-phosphate  (cytoplasm)
   Genes: deoD

19. adenine phosphoribosyltransferase, EC 2.4.2.7, 2.4.2.8
   Adenine + 5-Phospho-alpha-D-ribose 1-diphosphate → AMP + Diphosphate  (cytoplasm)
   Genes: apt

20. purine-nucleoside phosphorylase (Deoxyadenosine), EC 2.4.2.1
   Deoxyadenosine + Phosphate ⇌ 2-Deoxy-D-ribose 1-phosphate + Adenine  (cytoplasm)
   Genes: deoD

21. deoxyuridine phosphorylase, EC 2.4.2.1, 2.4.2.2, 2.4.2.3
   Deoxyuridine + Phosphate ⇌ 2-Deoxy-D-ribose 1-phosphate + Uracil  (cytoplasm)
   Genes: deoA or deoD

22. purine-nucleoside phosphorylase (Deoxyguanosine), EC 2.4.2.1, 2.4.2.4
   Deoxyguanosine + Phosphate ⇌ 2-Deoxy-D-ribose 1-phosphate + Guanine  (cytoplasm)
   Genes: xapA or deoD

23. purine-nucleoside phosphorylase (Deoxyinosine), EC 2.4.2.1, 2.4.2.4
   Deoxyinosine + Phosphate ⇌ 2-Deoxy-D-ribose 1-phosphate + Hypoxanthine  (cytoplasm)
   Genes: xapA or deoD

24. thymidine phosphorylase, EC 2.4.2.2, 2.4.2.4
   Phosphate + Thymidine ⇌ 2-Deoxy-D-ribose 1-phosphate + Thymine  (cytoplasm)
   Genes: deoA

25. hypoxanthine phosphoribosyltransferase (Hypoxanthine), EC 2.4.2.8
   Hypoxanthine + 5-Phospho-alpha-D-ribose 1-diphosphate → IMP + Diphosphate  (cytoplasm)
   Genes: gpt or hpt

26. 5'-nucleotidase (IMP), EC 3.1.3.5, 3.1.3.99
   H2O + IMP → Inosine + Phosphate  (cytoplasm)
   Genes: umpG

27. Inosine hydrolase, EC 3.2.2.1, 3.2.2.2, 3.2.2.8
   H2O + Inosine → Hypoxanthine + D-Ribose  (cytoplasm)
   Genes: rihC

28. purine-nucleoside phosphorylase (Inosine), EC 2.4.2.1, 2.4.2.15
   Inosine + Phosphate ⇌ Hypoxanthine + alpha-D-Ribose 1-phosphate  (cytoplasm)
   Genes: xapA or deoD

29. purine-nucleoside phosphorylase (Guanosine), EC 2.4.2.1, 2.4.2.15
   Guanosine + Phosphate ⇌ Guanine + alpha-D-Ribose 1-phosphate  (cytoplasm)
   Genes: xapA or deoD

30. guanine deaminase, EC 3.5.4.3
   Guanine + H2O + H+ → Ammonium + Xanthine  (cytoplasm)
   Genes: guaD

31. xanthine dehydrogenase, EC 1.17.1.4
   H2O + NAD+ + Xanthine → H+ + NADH + Urate  (cytoplasm)
   Genes: xdhA and xdhB and xdhC

32. xanthine phosphoribosyltransferase, EC 2.4.2.22, 2.4.2.8
   5-Phospho-alpha-D-ribose 1-diphosphate + Xanthine → Diphosphate + Xanthosine 5'-phosphate  (cytoplasm)
   Genes: gpt

33. 5'-nucleotidase (XMP), EC 3.1.3.5
   H2O + Xanthosine 5'-phosphate → Phosphate + Xanthosine  (cytoplasm)
   Genes: umpG

34. Xanthosine hydrolase, EC 3.2.2.1
   H2O + Xanthosine → D-Ribose + Xanthine  (cytoplasm)
   Genes: rihC

35. guanine phosphoribosyltransferase, EC 2.4.2.22, 2.4.2.7, 2.4.2.8
   Guanine + 5-Phospho-alpha-D-ribose 1-diphosphate → GMP + Diphosphate  (cytoplasm)
   Genes: gpt or hpt

36. guanylate kinase (GMP:ATP), EC 2.7.4.8
   ATP + GMP ⇌ ADP + GDP  (cytoplasm)
   Genes: gmk

37. 5'-nucleotidase (GMP), EC 3.1.3.5
   GMP + H2O → Guanosine + Phosphate  (cytoplasm)
   Genes: umpG

38. guanosine kinase, EC 2.7.1.73
   ATP + Guanosine → ADP + GMP + H+  (cytoplasm)
   Genes: gsk

39. pyrimidine-nucleoside phosphorylase (uracil), EC 2.4.2.2, 2.4.2.3
   Phosphate + Uridine ⇌ alpha-D-Ribose 1-phosphate + Uracil  (cytoplasm)
   Genes: udp

40. dihydrouracil dehydrogenase (NAD), EC 1.3.1.1
   5,6-dihydrouracil + NAD+ ⇌ H+ + NADH + Uracil  (cytoplasm)
   Genes: preA and preT

41. pyrimidine oxygenase
   H+ + NADH + O2 + Uracil → NAD+ + Ureidoacrylate peracid  (cytoplasm)
   Genes: rutA and rutF

42. peroxyureidoacrylate hydrolase, EC 3.5.1.110
   H2O + Ureidoacrylate peracid → Carbamate + H+ + Peroxyaminoacrylate  (cytoplasm)
   Genes: rutB

43. carbamate deaminase, EC 3.5.1.110, 4.2.1.104
   Carbamate + 2 H+ → CO2 + Ammonium  (cytoplasm)
   Genes: none (spontaneous)

44. peroxyaminoacrylate reductase
   NADH + Peroxyaminoacrylate → 3-Aminoacrylate + H2O + NAD+  (cytoplasm)
   Genes: rutC

45. 3-aminoacrylate hydrolase, EC 3.5.1.-
   3-Aminoacrylate + H2O + H+ → Malonate semialdehyde + Ammonium  (cytoplasm)
   Genes: rutD

46. malonic semialdehyde reductase, EC 1.1.1.-, 1.1.1.298
   H+ + Malonate semialdehyde + NADPH → 3-Hydroxypropanoate + NADP+  (cytoplasm)
   Genes: rutE or ydfG

47. uracil phosphoribosyltransferase, EC 2.4.2.9
   5-Phospho-alpha-D-ribose 1-diphosphate + Uracil → Diphosphate + UMP  (cytoplasm)
   Genes: upp

48. 5'-nucleotidase (UMP), EC 3.1.3.5
   H2O + UMP → Phosphate + Uridine  (cytoplasm)
   Genes: umpG or yjjG

49. uridine kinase (GTP:Uridine), EC 2.7.1.48
   GTP + Uridine → GDP + H+ + UMP  (cytoplasm)
   Genes: udk

50. UMP kinase, EC 2.7.4.14, 2.7.4.22, 2.7.4.4
   ATP + UMP ⇌ ADP + UDP  (cytoplasm)
   Genes: cmk or pyrH

51. insosine kinase, EC 2.7.1.73
   ATP + Inosine → ADP + H+ + IMP  (cytoplasm)
   Genes: gsk

52. Ap4A synthetase, EC 2.7.7
   2 ATP + H+ → P1,P4-Bis(5'-adenosyl) tetraphosphate + Diphosphate  (cytoplasm)
   Genes: lysU

53. Ap4A hydrolase, EC 3.6.1.41
   P1,P4-Bis(5'-adenosyl) tetraphosphate + H2O → 2 ADP + 2 H+  (cytoplasm)
   Genes: apaH

54. Ap5A hydrolase, EC 3.6.1.61
   P1,P5-Bis(5'-adenosyl) pentaphosphate + H2O → ADP + ATP + 2 H+  (cytoplasm)
   Genes: apaH

55. ATP amine hydrolysis (spontaneous), EC 3.5.4.17, 3.5.4.18
   ATP + H2O + H+ → ITP + Ammonium  (cytoplasm)
   Genes: none (spontaneous)

56. adentylate kinase (ITP)
   AMP + ITP ⇌ ADP + IDP  (cytoplasm)
   Genes: adk

57. nucleoside-triphosphatase (ITP), EC 3.6.1, 3.6.1.5
   H2O + ITP → H+ + IDP + Phosphate  (cytoplasm)
   Genes: rsgA or yjjX

58. Nucleoside triphosphate pyrophosphorylase (itp), EC 3.6.1.-, 3.6.1.8, 3.6.1.9
   H2O + ITP → H+ + IMP + Diphosphate  (cytoplasm)
   Genes: rdgB

59. CMP nucleosidase, EC 3.2.2.10
   CMP + H2O → Cytosine + alpha-D-Ribose 5-phosphate  (cytoplasm)

60. Cytosine deaminase, EC 3.5.4.1
   Cytosine + H2O + H+ → Ammonium + Uracil  (cytoplasm)
   Genes: codA

61. cytidylate kinase (CMP), EC 2.7.4.14, 2.7.4.25
   ATP + CMP ⇌ ADP + CDP  (cytoplasm)
   Genes: cmk

62. nucleoside-diphosphate kinase (ATP:CDP), EC 2.7.4.6
   ATP + CDP ⇌ ADP + CTP  (cytoplasm)
   Genes: ndk or adk

63. nucleoside-triphosphatase (CTP), EC 3.6.1.15, 3.6.1.5
   CTP + H2O → CDP + H+ + Phosphate  (cytoplasm)
   Genes: rsgA

64. ribonucleoside-diphosphate reductase (CDP), EC 1.17.4.1
   CDP + Reduced thioredoxin → dCDP + H2O + Oxidized thioredoxin  (cytoplasm)
   Genes: ((nrdA and nrdB) and trxA) or ((nrdA and nrdB) and trxC)

65. cytidylate kinase (dCMP), EC 2.7.4.13, 2.7.4.14, 2.7.4.25
   ATP + dCMP ⇌ ADP + dCDP  (cytoplasm)
   Genes: cmk

66. nucleoside-diphosphate kinase (ATP:dCDP), EC 2.7.4.6
   ATP + dCDP ⇌ ADP + dCTP  (cytoplasm)
   Genes: adk or ndk

67. dCTP deaminase, EC 3.5.4.13
   dCTP + H2O + H+ → dUTP + Ammonium  (cytoplasm)
   Genes: dcd

68. dUTP diphosphatase, EC 3.6.1.-, 3.6.1.23, 3.6.1.9
   dUTP + H2O → dUMP + H+ + Diphosphate  (cytoplasm)
   Genes: dut or nudI

69. 5'-nucleotidase (dUMP), EC 3.1.3.5, 3.1.3.89
   dUMP + H2O → Deoxyuridine + Phosphate  (cytoplasm)
   Genes: yfbR or umpG or yjjG

70. deoxyuridine kinase (ATP:Deoxyuridine), EC 2.7.1.145, 2.7.1.21
   ATP + Deoxyuridine → ADP + dUMP + H+  (cytoplasm)
   Genes: tdk

71. thymidylate synthase, EC 2.1.1.45
   dUMP + 5,10-Methylenetetrahydrofolate → 7,8-Dihydrofolate + dTMP  (cytoplasm)
   Genes: thyA

72. dTMP kinase, EC 2.7.4.12, 2.7.4.13, 2.7.4.9
   ATP + dTMP ⇌ ADP + dTDP  (cytoplasm)
   Genes: tmk

73. nucleoside-diphosphate kinase (ATP:dTDP), EC 2.7.4.6
   ATP + dTDP ⇌ ADP + dTTP  (cytoplasm)
   Genes: adk or ndk

74. Nucleoside triphosphate pyrophosphorylase (dttp), EC 3.6.1.19, 3.6.1.9
   dTTP + H2O → dTMP + H+ + Diphosphate  (cytoplasm)
   Genes: mazG or nudI

75. 5'-nucleotidase (dTMP), EC 3.1.3.35, 3.1.3.5, 3.1.3.89
   dTMP + H2O → Phosphate + Thymidine  (cytoplasm)
   Genes: yfbR or umpG or yjjG

76. thymidine kinase (ATP:thymidine), EC 2.7.1.145, 2.7.1.21
   ATP + Thymidine → ADP + dTMP + H+  (cytoplasm)
   Genes: tdk

77. nucleoside-diphosphate kinase (ATP:dUDP), EC 2.7.4.6
   ATP + dUDP ⇌ ADP + dUTP  (cytoplasm)
   Genes: ndk or adk

78. Nucleoside triphosphate pyrophosphorylase (dctp), EC 3.6.1.12, 3.6.1.65, 3.6.1.9
   dCTP + H2O → dCMP + H+ + Diphosphate  (cytoplasm)
   Genes: mazG or nudI or nudG

79. 5'-nucleotidase (dCMP), EC 3.1.3.5, 3.1.3.89
   dCMP + H2O → Deoxycytidine + Phosphate  (cytoplasm)
   Genes: umpG or yfbR

80. deoxycytidine deaminase, EC 3.5.4.5
   Deoxycytidine + H2O + H+ → Deoxyuridine + Ammonium  (cytoplasm)
   Genes: cdd

81. ribonucleoside-diphosphate reductase (CDP) (glutaredoxin)
   CDP + glutaredoxin (reduced) → dCDP + glutaredoxin (oxidized) + H2O  (cytoplasm)
   Genes: (grxA and (nrdE and nrdF)) or (grxC and (nrdE and nrdF)) or (grxD and (nrdE and nrdF)) or (grxB and (nrdE and nrdF))

82. Nucleoside triphosphate pyrophosphorylase (ctp), EC 3.6.1.65, 3.6.1.8, 3.6.1.9
   CTP + H2O → CMP + H+ + Diphosphate  (cytoplasm)
   Genes: nudG or mazG

83. ribonucleoside-triphosphate reductase (CTP) (flavodoxin)
   CTP + 2 Flavodoxin reduced + 2 H+ → dCTP + 2 flavodoxin semi oxidized + H2O  (cytoplasm)
   Genes: (fldA and fpr and nrdD and nrdG) or (fldB and fpr and nrdD and nrdG) or (fldA and nrdD) or (fldB and nrdD)

84. Gp4G hydrolase
   P1,P4-Bis(5'-guanosyl) tetraphosphate + H2O → 2 GDP + 2 H+  (cytoplasm)
   Genes: apaH

85. GTP amine hydrolysis (spontaneous)
   GTP + H2O + H+ → Ammonium + XTP  (cytoplasm)
   Genes: none (spontaneous)

86. nucleoside-triphosphatase (XTP), EC 3.6.1
   H2O + XTP → H+ + Phosphate + XDP  (cytoplasm)
   Genes: yjjX

87. Nucleoside triphosphate pyrophosphorylase (xtp), EC 3.6.1.-, 3.6.1.66
   H2O + XTP → H+ + Diphosphate + Xanthosine 5'-phosphate  (cytoplasm)
   Genes: rdgB

88. guanylate cyclase, EC 4.6.1.1, 4.6.1.2
   GTP → 3',5'-Cyclic GMP + Diphosphate  (cytoplasm)

89. 3',5'-cyclic-nucleotide phosphodiesterase, EC 3.1.4.17, 3.1.4.35
   3',5'-Cyclic GMP + H2O → GMP + H+  (cytoplasm)
   Genes: dosP

90. nucleoside-diphosphate kinase (ATP:GDP), EC 2.7.4.6
   ATP + GDP ⇌ ADP + GTP  (cytoplasm)
   Genes: adk or ndk

91. nucleoside-diphosphate kinase (ATP:UDP), EC 2.7.4.6
   ATP + UDP ⇌ ADP + UTP  (cytoplasm)
   Genes: adk or ndk

92. Nucleoside triphosphate pyrophosphorylase (utp), EC 3.6.1.8, 3.6.1.9
   H2O + UTP → H+ + Diphosphate + UMP  (cytoplasm)
   Genes: mazG

93. ribonucleoside-triphosphate reductase (UTP) (flavodoxin)
   2 Flavodoxin reduced + 2 H+ + UTP → dUTP + 2 flavodoxin semi oxidized + H2O  (cytoplasm)
   Genes: (fldA and fpr and nrdD and nrdG) or (fldB and fpr and nrdD and nrdG) or (fldA and nrdD) or (fldB and nrdD)

94. nicotinate-nucleotide adenylyltransferase, EC 2.7.7.1, 2.7.7.18
   ATP + H+ + Nicotinate D-ribonucleotide ⇌ Deamino-NAD+ + Diphosphate  (cytoplasm)
   Genes: nadD

95. 5'-nucleotidase (XMP), EC 3.1.3.5
   H2O + Xanthosine 5'-phosphate → Phosphate + Xanthosine  (periplasm)
   Genes: ushA or aphA

96. 5'-nucleotidase (IMP), EC 3.1.3.5, 3.1.3.99
   H2O + IMP → Inosine + Phosphate  (periplasm)
   Genes: ushA or aphA

97. 5'-nucleotidase (dIMP) (periplasm)
   dIMP + H2O → Deoxyinosine + Phosphate  (periplasm)
   Genes: ushA or aphA

98. 5'-nucleotidase (dUMP), EC 3.1.3.5, 3.1.3.89
   dUMP + H2O → Deoxyuridine + Phosphate  (periplasm)
   Genes: ushA or aphA

99. 5'-nucleotidase (UMP), EC 3.1.3.5
   H2O + UMP → Phosphate + Uridine  (periplasm)
   Genes: ushA or aphA

100. 5'-nucleotidase (dCMP), EC 3.1.3.5, 3.1.3.89
   dCMP + H2O → Deoxycytidine + Phosphate  (periplasm)
   Genes: ushA or aphA

101. 5'-nucleotidase (CMP), EC 3.1.3.5, 3.1.3.91
   CMP + H2O → Cytidine + Phosphate  (cytoplasm)
   Genes: umpG

102. cytidine deaminase, EC 3.5.4.5
   Cytidine + H2O + H+ → Ammonium + Uridine  (cytoplasm)
   Genes: cdd

103. cytidine kinase (GTP), EC 2.7.1.213, 2.7.1.48
   Cytidine + GTP → CMP + GDP + H+  (cytoplasm)
   Genes: udk

104. 5'-nucleotidase (CMP), EC 3.1.3.5, 3.1.3.91
   CMP + H2O → Cytidine + Phosphate  (periplasm)
   Genes: ushA or aphA

105. 5'-nucleotidase (dTMP), EC 3.1.3.35, 3.1.3.5, 3.1.3.89
   dTMP + H2O → Phosphate + Thymidine  (periplasm)
   Genes: ushA or aphA

106. 5'-nucleotidase (dAMP), EC 3.1.3.5, 3.1.3.89
   dAMP + H2O → Deoxyadenosine + Phosphate  (periplasm)
   Genes: ushA or aphA

107. 5'-nucleotidase (AMP), EC 3.1.3.5
   AMP + H2O → Adenosine + Phosphate  (cytoplasm)
   Genes: umpG

108. Adenosine deaminase, EC 3.5.4.4
   Adenosine + H2O + H+ → Inosine + Ammonium  (cytoplasm)
   Genes: add

109. adenosine kinase, EC 2.7.1.20, 2.7.1.74
   Adenosine + ATP → ADP + AMP + H+  (cytoplasm)
   Genes: adk

110. 5'-nucleotidase (AMP), EC 3.1.3.5
   AMP + H2O → Adenosine + Phosphate  (periplasm)
   Genes: ushA or aphA

111. 5'-nucleotidase (dGMP), EC 3.1.3.5, 3.1.3.89
   dGMP + H2O → Deoxyguanosine + Phosphate  (periplasm)
   Genes: ushA or aphA

112. 5'-nucleotidase (GMP), EC 3.1.3.5
   GMP + H2O → Guanosine + Phosphate  (periplasm)
   Genes: ushA or aphA

113. nucleoside-triphosphatase (GTP), EC 3.6.1.15, 3.6.1.5, 3.6.5.1
   GTP + H2O → GDP + H+ + Phosphate  (cytoplasm)
   Genes: rsgA

114. nucleoside-triphosphatase (GTP) (periplasm), EC 3.6.1.15, 3.6.1.5, 3.6.5.1
   GTP + H2O → GDP + H+ + Phosphate  (periplasm)
   Genes: appA

115. Nucleoside triphosphate pyrophosphorylase (gtp), EC 3.6.1.-, 3.6.1.8, 3.6.1.9
   GTP + H2O → GMP + H+ + Diphosphate  (cytoplasm)
   Genes: mutT or mazG

116. Nucleoside triphosphate pyrophosphorylase (atp), EC 3.6.1.8, 3.6.1.9
   ATP + H2O → AMP + H+ + Diphosphate  (cytoplasm)
   Genes: mazG

117. Nucleoside triphosphate tripolyhydrolase
   GTP + H2O → Guanosine + Inorganic triphosphate  (cytoplasm)
   Genes: dgt

118. ribonucleoside-diphosphate reductase (ADP), EC 1.17.4.1
   ADP + Reduced thioredoxin → dADP + H2O + Oxidized thioredoxin  (cytoplasm)
   Genes: ((nrdA and nrdB) and trxC) or ((nrdA and nrdB) and trxA)

119. deoxyadenylate kinase, EC 2.7.4.11, 2.7.4.13, 2.7.4.3
   ATP + dAMP ⇌ ADP + dADP  (cytoplasm)
   Genes: adk

120. nucleoside-diphosphate kinase (ATP:dADP), EC 2.7.4.6
   ATP + dADP ⇌ ADP + dATP  (cytoplasm)
   Genes: adk or ndk

121. dATP amine hydrolysis (spontaneous)
   dATP + H2O + H+ → dITP + Ammonium  (cytoplasm)
   Genes: none (spontaneous)

122. nucleoside-triphosphatase (dITP)
   dITP + H2O → dIDP + H+ + Phosphate  (cytoplasm)
   Genes: yjjX

123. Nucleoside triphosphate pyrophosphorylase (ditp), EC 3.6.1.-, 3.6.1.66
   dITP + H2O → dIMP + H+ + Diphosphate  (cytoplasm)
   Genes: rdgB

124. 5'-nucleotidase (dIMP)
   dIMP + H2O → Deoxyinosine + Phosphate  (cytoplasm)
   Genes: yfbR or umpG

125. Nucleoside triphosphate pyrophosphorylase (datp), EC 3.6.1.19, 3.6.1.9
   dATP + H2O → dAMP + H+ + Diphosphate  (cytoplasm)
   Genes: mazG or nudB

126. 5'-nucleotidase (dAMP), EC 3.1.3.5, 3.1.3.89
   dAMP + H2O → Deoxyadenosine + Phosphate  (cytoplasm)
   Genes: yfbR or umpG

127. Deoxyadenosine deaminase, EC 3.5.4.4
   Deoxyadenosine + H2O + H+ → Deoxyinosine + Ammonium  (cytoplasm)
   Genes: add

128. ribonucleoside-diphosphate reductase (ADP) (glutaredoxin)
   ADP + glutaredoxin (reduced) → dADP + glutaredoxin (oxidized) + H2O  (cytoplasm)
   Genes: (grxB and (nrdE and nrdF)) or (grxC and (nrdE and nrdF)) or (grxD and (nrdE and nrdF)) or (grxA and (nrdE and nrdF))

129. ribonucleoside-diphosphate reductase (GDP), EC 1.17.4.1
   GDP + Reduced thioredoxin → dGDP + H2O + Oxidized thioredoxin  (cytoplasm)
   Genes: ((nrdA and nrdB) and trxA) or ((nrdA and nrdB) and trxC)

130. deoxyguanylate kinase (dGMP:ATP), EC 2.7.4.12, 2.7.4.13, 2.7.4.8
   ATP + dGMP ⇌ ADP + dGDP  (cytoplasm)
   Genes: gmk

131. nucleoside-diphosphate kinase (ATP:dGDP), EC 2.7.4.6
   ATP + dGDP ⇌ ADP + dGTP  (cytoplasm)
   Genes: adk or ndk

132. Nucleoside triphosphate pyrophosphorylase (dgtp), EC 3.6.1.-, 3.6.1.19, 3.6.1.9
   dGTP + H2O → dGMP + H+ + Diphosphate  (cytoplasm)
   Genes: mutT or mazG

133. 5'-nucleotidase (dGMP), EC 3.1.3.5, 3.1.3.89
   dGMP + H2O → Deoxyguanosine + Phosphate  (cytoplasm)
   Genes: yfbR or umpG

134. Nucleoside triphosphate tripolyhydrolase, EC 3.1.5.1
   dGTP + H2O → Deoxyguanosine + Inorganic triphosphate  (cytoplasm)
   Genes: dgt

135. ribonucleoside-diphosphate reductase (GDP) (glutaredoxin)
   GDP + glutaredoxin (reduced) → dGDP + glutaredoxin (oxidized) + H2O  (cytoplasm)
   Genes: (grxA and (nrdE and nrdF)) or (grxC and (nrdE and nrdF)) or (grxB and (nrdE and nrdF)) or (grxD and (nrdE and nrdF))

136. ribonucleoside-diphosphate reductase (UDP), EC 1.17.4.1
   Reduced thioredoxin + UDP → dUDP + H2O + Oxidized thioredoxin  (cytoplasm)
   Genes: ((nrdA and nrdB) and trxA) or ((nrdA and nrdB) and trxC)

137. ribonucleoside-diphosphate reductase (UDP) (glutaredoxin)
   glutaredoxin (reduced) + UDP → dUDP + glutaredoxin (oxidized) + H2O  (cytoplasm)
   Genes: (grxA and (nrdE and nrdF)) or (grxB and (nrdE and nrdF)) or (grxC and (nrdE and nrdF)) or (grxD and (nrdE and nrdF))

138. ribonucleoside-triphosphate reductase (ATP) (flavodoxin)
   ATP + 2 Flavodoxin reduced + 2 H+ → dATP + 2 flavodoxin semi oxidized + H2O  (cytoplasm)
   Genes: (fldA and fpr and nrdD and nrdG) or (fldB and fpr and nrdD and nrdG) or (fldA and nrdD) or (fldB and nrdD)

139. ribonucleoside-triphosphate reductase (GTP) (flavodoxin)
   2 Flavodoxin reduced + GTP + 2 H+ → dGTP + 2 flavodoxin semi oxidized + H2O  (cytoplasm)
   Genes: (fldA and fpr and nrdD and nrdG) or (fldB and fpr and nrdD and nrdG) or (fldA and nrdD) or (fldB and nrdD)

Genes: cpdB, rutD, add, adeD, adk, cyaA, nudE, nudF, apt, amn, apaH, lysU, codA, cdd, udk, cmk, dcd, gmk, tmk, preA, preT, tdk, deoA, deoD, dut, nudI, gsk, guaD, gpt, hpt, xdhA, xdhB, xdhC, rihC, rutE, ydfG, ndk, nadD, yfbR, umpG, yjjG, ushA, aphA, rsgA, yjjX, appA, mutT, mazG, rdgB, nudG, nudB, dgt, dosP, rutC, xapA, udp, rutA, rutF, nrdA, nrdB, trxC, trxA, grxB, nrdE, nrdF, grxC, grxD, grxA, fldA, fpr, nrdD, nrdG, fldB, thyA, pyrH, upp, rutB